# Cardiolipin Biosynthesis CL(10:0/12:0/i-16:0/18:0) (SMP0176864, PW178556)

Organism: Homo sapiens
Category: Metabolic

## Summary
Cardiolipin (CL) is an important component of the inner mitochondrial membrane where it constitutes about 20% of the total lipid composition. It is essential for the optimal function of numerous enzymes that are involved in mitochondrial energy metabolism (Wikipedia). Cardiolipin biosynthesis occurs mainly in the mitochondria, but there also exists an alternative synthesis route for CDP-diacylglycerol that takes place in the endoplasmic reticulum. This second route may supplement this pathway. All membrane-localized enzymes are coloured dark green in the image. First, dihydroxyacetone phosphate (or glycerone phosphate) from glycolysis is used by the cytosolic enzyme glycerol-3-phosphate dehydrogenase [NAD(+)] to synthesize sn-glycerol 3-phosphate. Second, the mitochondrial outer membrane enzyme glycerol-3-phosphate acyltransferase esterifies an acyl-group to the sn-1 position of sn-glycerol 3-phosphate to form 1-acyl-sn-glycerol 3-phosphate (lysophosphatidic acid or LPA). Third, the enzyme 1-acyl-sn-glycerol-3-phosphate acyltransferase converts LPA into phosphatidic acid (PA or 1,2-diacyl-sn-glycerol 3-phosphate) by esterifying an acyl-group to the sn-2 position of the glycerol backbone. PA is then transferred to the inner mitochondrial membrane to continue cardiolipin synthesis. Fourth, magnesium-dependent phosphatidate cytidylyltransferase catalyzes the conversion of PA into CDP-diacylglycerol. Fifth, CDP-diacylglycerol--glycerol-3-phosphate 3-phosphatidyltransferase synthesizes phosphatidylglycerophosphate (PGP). Sixth, phosphatidylglycerophosphatase and protein-tyrosine phosphatase dephosphorylates PGP to form phosphatidylglycerol (PG). Last, cardiolipin synthase catalyzes the synthesis of cardiolipin by transferring a phosphatidyl group from a second CDP-diacylglycerol to PG. It requires a divalent metal cation cofactor.

## References
PMID 16678169, PMID 21173190, PMID 22409430, PMID 18238778, PMID 16460752, PMID 24549054, PMID 7772607, PMID 14702039, PMID 17974005